One subsystem of GCF_020709245.1 (pascalaldo/bigg_models_data), a genome-scale metabolic model of an organism or community that the file does not name: 8 reactions and 4 genes.
The model file names no subsystems; reactions are grouped by the subsystem or pathway that their identifiers have in BiGG, VMH, KEGG or MetaCyc, so a group may be only a fragment of its pathway.

reaction | equation | compartment | EC | gene rule | PMID
DGTP:pyruvate 2-O-phosphotransferase, cytosol | DGDP + H+ + Phosphoenolpyruvate => DGTP + Pyruvate | cytosol | 2.7.1.40 | CLOINNGCF_020709245_07000 | -
ANTDR | ATP + Reduced FMN => DATP + FMN C17H19N4O9P + H2O | cytosol | - | CLOINNGCF_020709245_02865 | -
ATAH_1 | Allantoate + H2O <=> (-)-Ureidoglycolate + Urea | cytosol | - | - | -
GDPDPKE | ATP + GTP + 6 H+ => AMP + PppGpp | cytosol | - | CLOINNGCF_020709245_04950 | -
PPGPPDPE | H2O + PppGpp => GTP + 7 H+ + Diphosphate | cytosol | - | CLOINNGCF_020709245_04950 | -
Nucleoside diphosphate kinase  ATPIDP | ATP + IDP <=> ADP + ITP | cytosol | 2.7.4.6 | CLOINNGCF_020709245_06820 | -
RNTR2_2 | Reduced FMN + GTP => DGTP + FMN C17H19N4O9P + H2O | cytosol | - | CLOINNGCF_020709245_02865 | -
DATP:pyruvate O2-phosphotransferase Purine metabolism EC:2.7.1.40 | DADP + H+ + Phosphoenolpyruvate => DATP + Pyruvate | cytosol | 2.7.1.40 | CLOINNGCF_020709245_07000 | -

Genes: CLOINNGCF_020709245_07000, CLOINNGCF_020709245_02865, CLOINNGCF_020709245_04950, CLOINNGCF_020709245_06820

Subsystem: Purine metabolism